Lactobacillus crispatus strain PSS7772C (Tjmoutinho/Lactobacillus): Geraniol degradation
Organism: Lactobacillus crispatus
4 reactions and 2 genes.
The model file names no subsystems; reactions are grouped by the subsystem or pathway that their identifiers have in BiGG, VMH, KEGG or MetaCyc, so a group may be only a fragment of its pathway.

reaction | equation | compartment | EC | gene rule | PMID
rxn07875_c: rxn07875 | H2O + NAD + Geranial <=> NADH + 2 H+ + Geranic acid | cytosol | 1.2.1.-, 1.2.1.86 | 47770__SBML_DOT$SBML_DOT__peg_._341 | -
rxn07879_c: 3-hydroxy-3-(4-methylpent-3-en-1-yl)glutaryl-CoA acetate-lyase (7-methyl-3-oxooct-6-enoyl-CoA-forming) | 3-Hydroxy-3-(4-methylpent-3-en-1-yl)glutaryl-CoA <=> Acetate + 7-Methyl-3-oxo-6-octenoyl-CoA | cytosol | 4.1.3.26, 4.1.3.4 | 47770__SBML_DOT$SBML_DOT__peg_._53 | -
rxn07876_c: rxn07876 | H2O + NAD + (R)-(+)-Citronellal <=> NADH + 2 H+ + Citronellate | cytosol | 1.2.1.- | 47770__SBML_DOT$SBML_DOT__peg_._341 | -
rxn07885_c: rxn07885 | H2O + NAD + (S)-(-)-Citronellal <=> NADH + 2 H+ + Citronellate | cytosol | 1.2.1.- | 47770__SBML_DOT$SBML_DOT__peg_._341 | -

Genes: 47770__SBML_DOT$SBML_DOT__peg_._341, 47770__SBML_DOT$SBML_DOT__peg_._53